Cardiolipin Biosynthesis CL(a-13:0/a-21:0/a-21:0/i-19:0)[rac] (SMP0423294)

Organism: Mus musculus
Category: Metabolite Pathway / Metabolic

Description:
Cardiolipin (CL) is an important component of the inner mitochondrial membrane where it constitutes about 20% of the total lipid composition. It is essential for the optimal function of numerous enzymes that are involved in mitochondrial energy metabolism (Wikipedia). Cardiolipin biosynthesis occurs mainly in the mitochondria, but there also exists an alternative synthesis route for CDP-diacylglycerol that takes place in the endoplasmic reticulum. This second route may supplement this pathway. All membrane-localized enzymes are coloured dark green in the image. First, dihydroxyacetone phosphate (or glycerone phosphate) from glycolysis is used by the cytosolic enzyme glycerol-3-phosphate dehydrogenase [NAD(+)] to synthesize sn-glycerol 3-phosphate. Second, the mitochondrial outer membrane enzyme glycerol-3-phosphate acyltransferase esterifies an acyl-group to the sn-1 position of sn-glycerol 3-phosphate to form 1-acyl-sn-glycerol 3-phosphate (lysophosphatidic acid or LPA). Third, the enzyme 1-acyl-sn-glycerol-3-phosphate acyltransferase converts LPA into phosphatidic acid (PA or 1,2-diacyl-sn-glycerol 3-phosphate) by esterifying an acyl-group to the sn-2 position of the glycerol backbone. PA is then transferred to the inner mitochondrial membrane to continue cardiolipin synthesis. Fourth, magnesium-dependent phosphatidate cytidylyltransferase catalyzes the conversion of PA into CDP-diacylglycerol. Fifth, CDP-diacylglycerol--glycerol-3-phosphate 3-phosphatidyltransferase synthesizes phosphatidylglycerophosphate (PGP). Sixth, phosphatidylglycerophosphatase and protein-tyrosine phosphatase dephosphorylates PGP to form phosphatidylglycerol (PG). Last, cardiolipin synthase catalyzes the synthesis of cardiolipin by transferring a phosphatidyl group from a second CDP-diacylglycerol to PG. It requires a divalent metal cation cofactor.

Reactions among these elements:
1. Dihydroxyacetone phosphate + NADH => Glycerol 3-phosphate + NAD; enzyme: Glycerol-3-phosphate dehydrogenase [NAD(+)], cytoplasmic (Gpd1)
2. Anteisotridecanoyl-CoA + Glycerol 3-phosphate => Coenzyme A + LysoPA(a-13:0/0:0); enzyme: Glycerol-3-phosphate acyltransferase
3. LysoPA(a-13:0/0:0) + Anteisoheneicosanoyl-CoA => PA(a-13:0/a-21:0) + Coenzyme A; enzyme: 1-Acyl-sn-glycerol-3-phosphate acyltransferase epsilon
4. Cytidine triphosphate + PA(a-13:0/a-21:0) => Pyrophosphate + CDP-DG(a-13:0/a-21:0); enzyme: Phosphatidate cytidylyltransferase 2
5. CDP-DG(a-13:0/a-21:0) + Glycerol 3-phosphate => PGP(a-13:0/a-21:0) + Cytidine monophosphate; enzyme: CDP-diacylglycerol--glycerol-3-phosphate 3-phosphatidyltransferase, mitochondrial

Proteins:
Glycerol-3-phosphate dehydrogenase [NAD(+)], cytoplasmic (Gpd1, P13707); Glycerol-3-phosphate dehydrogenase [NAD(+)], cytoplasmic (Gpd1, Q5DTS5); 1-Acyl-sn-glycerol-3-phosphate acyltransferase epsilon (Agpat5, Q9D1E8); 1-acyl-sn-glycerol-3-phosphate acyltransferase epsilon (Agpat5, Q8CGN6); Phosphatidate cytidylyltransferase 2 (Cds2, Q99L43); Phosphatidate cytidylyltransferase 2 (Cds2, Q6NSU1); CDP-diacylglycerol--glycerol-3-phosphate 3-phosphatidyltransferase, mitochondrial (Pgs1, Q8BHF7); CDP-diacylglycerol--glycerol-3-phosphate 3-phosphatidyltransferase, mitochondrial (Pgs1, Q8R4R7); Phosphatidylglycerophosphatase and protein-tyrosine phosphatase 1 (Ptpmt1, Q66GT5); Phosphatidylglycerophosphatase and protein-tyrosine phosphatase 1 (Ptpmt1, Q9D622); Glycerol-3-phosphate acyltransferase; Cardiolipin synthase

Genes in the diagram:
Gpam, Crls1

Metabolites:
Anteisoheneicosanoyl-CoA; Anteisotridecanoyl-CoA; CDP-DG(a-13:0/a-21:0); CDP-DG(a-21:0/i-19:0); Coenzyme A; Cytidine monophosphate; Cytidine triphosphate; Dihydroxyacetone phosphate; Glycerol 3-phosphate; Hydrogen Ion; LysoPA(a-13:0/0:0); NAD; NADH; PA(a-13:0/a-21:0); PG(16:0/16:0); PGP(a-13:0/a-21:0); Phosphate; Pyrophosphate; Water

References:
PMID 3027100, PMID 3755721, PMID 3015943, PMID 1721057, PMID 16682971, PMID 16141072